# Nucleotide metabolism - Shewanella baltica OS195
KEGG pathway sbn01232
Organism: Shewanella baltica OS195 (Prokaryotes > Bacteria > other Gammaproteobacteria > Shewanella)
The steps and any description are KEGG's general ones. This genome's genes are matched to them by orthology.
Class: Pathway map

## Deoxyribonucleotide biosynthesis, ADP/GDP/CDP/UDP => dATP/dGTP/dCTP/dUTP (module M00053, complete in this genome)
(1) ADP => dADP. dADP + Thioredoxin disulfide + H2O <=> Thioredoxin + ADP (R02017, EC 1.17.4.1). Catalysed by ribonucleoside-diphosphate reductase alpha chain: Sbal195_2407; ribonucleoside-diphosphate reductase beta chain: Sbal195_2408.
(2) dADP <=> dATP. ATP + dADP <=> ADP + dATP (R01137, EC 2.7.4.6). Catalysed by nucleoside-diphosphate kinase: Sbal195_2493.
(3) New starting compound: GDP => dGDP. dGDP + Thioredoxin disulfide + H2O <=> GDP + Thioredoxin (R02019, EC 1.17.4.1). Catalysed by ribonucleoside-diphosphate reductase alpha chain: Sbal195_2407; ribonucleoside-diphosphate reductase beta chain: Sbal195_2408.
(4) dGDP <=> dGTP. ATP + dGDP <=> ADP + dGTP (R01857, EC 2.7.4.6). Catalysed by nucleoside-diphosphate kinase: Sbal195_2493.
(5) New starting compound: CDP => dCDP. dCDP + Thioredoxin disulfide + H2O <=> Thioredoxin + CDP (R02024, EC 1.17.4.1). Catalysed by ribonucleoside-diphosphate reductase alpha chain: Sbal195_2407; ribonucleoside-diphosphate reductase beta chain: Sbal195_2408.
(6) dCDP <=> dCTP. ATP + dCDP <=> ADP + dCTP (R02326, EC 2.7.4.6). Catalysed by nucleoside-diphosphate kinase: Sbal195_2493.
(7) New starting compound: UDP <=> dUDP. dUDP + Thioredoxin disulfide + H2O <=> Thioredoxin + UDP (R02018, EC 1.17.4.1). Catalysed by ribonucleoside-diphosphate reductase alpha chain: Sbal195_2407; ribonucleoside-diphosphate reductase beta chain: Sbal195_2408.
(8) dUDP <=> dUTP. ATP + dUDP <=> ADP + dUTP (R02331, EC 2.7.4.6). Catalysed by nucleoside-diphosphate kinase: Sbal195_2493.

## Pyrimidine deoxyribonucleotide biosynthesis, UDP => dTTP (module M00938, complete in this genome)
(1) UDP <=> dUDP. Reaction R02018 (Sbal195_2407, Sbal195_2408), as in step 7 of module M00053.
(2) dUDP <=> dUTP. Reaction R02331 (Sbal195_2493), as in step 8 of module M00053.
(3) dUTP => dUMP. dUTP + H2O <=> dUMP + Diphosphate (R02100, EC 3.6.1.23). Catalysed by dUTP diphosphatase: Sbal195_0386.
(4) dUMP => dTMP. dUMP + 5,10-Methylenetetrahydrofolate <=> Dihydrofolate + dTMP (R02101, EC 2.1.1.45). Catalysed by thymidylate synthase: Sbal195_1265.
(5) dTMP => dTDP. ATP + dTMP <=> ADP + dTDP (R02094, EC 2.7.4.9). Catalysed by dTMP kinase: Sbal195_2572.
(6) dTDP <=> dTTP. ATP + dTDP <=> ADP + dTTP (R02093, EC 2.7.4.6). Catalysed by nucleoside-diphosphate kinase: Sbal195_2493.

## Guanine ribonucleotide biosynthesis, IMP => GDP,GTP (module M00050, complete in this genome)
(1) IMP => Xanthosine 5'-phosphate. IMP + NAD+ + H2O <=> Xanthosine 5'-phosphate + NADH + H+ (R01130, EC 1.1.1.205). Catalysed by IMP dehydrogenase: Sbal195_3142.
(2) Xanthosine 5'-phosphate => GMP. ATP + Xanthosine 5'-phosphate + Ammonia <=> AMP + Diphosphate + GMP (R01230, EC 6.3.5.2). Catalysed by GMP synthase (glutamine-hydrolysing): Sbal195_3141, Sbal195_3609. Alternatively: ATP + Xanthosine 5'-phosphate + L-Glutamine + H2O <=> AMP + Diphosphate + GMP + L-Glutamate (R01231, EC 6.3.5.2). Catalysed by GMP synthase (glutamine-hydrolysing): Sbal195_3141, Sbal195_3609.
(3) GMP <=> GDP. ATP + GMP <=> ADP + GDP (R00332, EC 2.7.4.8). Catalysed by guanylate kinase: Sbal195_0360.
(4) GDP <=> GTP. ATP + GDP <=> ADP + GTP (R00330, EC 2.7.4.6). Catalysed by nucleoside-diphosphate kinase: Sbal195_2493.

## Pyrimidine ribonucleotide biosynthesis, UMP => UDP/UTP,CDP/CTP (module M00052, complete in this genome)
(1) UMP <=> UDP. ATP + UMP <=> ADP + UDP (R00158, EC 2.7.4.22). Catalysed by uridylate kinase: Sbal195_1483.
(2) UDP <=> UTP. ATP + UDP <=> ADP + UTP (R00156, EC 2.7.4.6). Catalysed by nucleoside-diphosphate kinase: Sbal195_2493.
(3) UTP => CTP. ATP + UTP + Ammonia <=> ADP + Orthophosphate + CTP (R00571, EC 6.3.4.2). Catalysed by CTP synthase: Sbal195_3280. Alternatively: ATP + UTP + L-Glutamine + H2O <=> ADP + Orthophosphate + CTP + L-Glutamate (R00573, EC 6.3.4.2). Catalysed by CTP synthase: Sbal195_3280.
(4) CTP <=> CDP. ATP + CDP <=> ADP + CTP (R00570, EC 2.7.4.6). Catalysed by nucleoside-diphosphate kinase: Sbal195_2493.

## Adenine ribonucleotide biosynthesis, IMP => ADP,ATP (module M00049, complete in this genome)
(1) IMP => N6-(1,2-Dicarboxyethyl)-AMP. GTP + IMP + L-Aspartate <=> GDP + Orthophosphate + N6-(1,2-Dicarboxyethyl)-AMP (R01135, EC 6.3.4.4). Catalysed by adenylosuccinate synthase: Sbal195_0735, Sbal195_3331.
(2) N6-(1,2-Dicarboxyethyl)-AMP => AMP. N6-(1,2-Dicarboxyethyl)-AMP <=> Fumarate + AMP (R01083, EC 4.3.2.2). Catalysed by adenylosuccinate lyase: Sbal195_2593.
(3) AMP <=> ADP. ATP + AMP <=> 2 ADP (R00127, EC 2.7.4.3). Catalysed by adenylate kinase: Sbal195_2661.
(4) ADP <=> ATP. ATP + NDP <=> ADP + Nucleoside triphosphate (R00331, EC 2.7.4.6). Catalysed by nucleoside-diphosphate kinase: Sbal195_2493.

## Adenine ribonucleotide degradation, AMP => Urate (module M00958, partly present)
(1) AMP => IMP. Reaction R00181. No gene is listed for this step.
(2) IMP => Inosine. IMP + H2O <=> Inosine + Orthophosphate (R01126, EC 3.1.3.5, 3.1.3.-). Catalysed by 5'-nucleotidase: Sbal195_3153; 5'-nucleotidase: Sbal195_1771; 5'/3'-nucleotidase: Sbal195_3274; 5'-nucleotidase / UDP-sugar diphosphatase: Sbal195_2700; GMP/IMP 5'-nucleotidase: Sbal195_0164.
(3) From the substrate of step 1: AMP => Adenosine. AMP + H2O <=> Adenosine + Orthophosphate (R00183, EC 3.1.3.5). Catalysed by 5'-nucleotidase: Sbal195_3153; 5'-nucleotidase: Sbal195_1771; 5'/3'-nucleotidase: Sbal195_3274; 5'-nucleotidase / UDP-sugar diphosphatase: Sbal195_2700.
(4) Adenosine => Inosine. Adenosine + H2O <=> Inosine + Ammonia (R01560, EC 3.5.4.4). Catalysed by adenosine deaminase: Sbal195_4494; purine-nucleoside/S-methyl-5'-thioadenosine phosphorylase / adenosine deaminase: Sbal195_1120.
(5) Inosine <=> Hypoxanthine. Inosine + Orthophosphate <=> Hypoxanthine + alpha-D-Ribose 1-phosphate (R01863, EC 2.4.2.1). Catalysed by purine-nucleoside phosphorylase: Sbal195_3227; purine-nucleoside phosphorylase: Sbal195_1838, Sbal195_3363; purine-nucleoside/S-methyl-5'-thioadenosine phosphorylase / adenosine deaminase: Sbal195_1120; purine/pyrimidine-nucleoside phosphorylase: Sbal195_0273.
(6) Hypoxanthine => Xanthine. Reaction R01768 or R01769. No gene is listed for this step.
(7) Xanthine => Urate. Reaction R02103 or R02107. No gene is listed for this step.

## Guanine ribonucleotide degradation, GMP => Urate (module M00959, partly present)
(1) GMP => Guanosine. GMP + H2O <=> Guanosine + Orthophosphate (R01227, EC 3.1.3.5, 3.1.3.-). Catalysed by 5'-nucleotidase: Sbal195_3153; 5'-nucleotidase: Sbal195_1771; 5'/3'-nucleotidase: Sbal195_3274; 5'-nucleotidase / UDP-sugar diphosphatase: Sbal195_2700; GMP/IMP 5'-nucleotidase: Sbal195_0164.
(2) Guanosine <=> Guanine. Guanosine + Orthophosphate <=> Guanine + alpha-D-Ribose 1-phosphate (R02147, EC 2.4.2.1). Catalysed by purine-nucleoside phosphorylase: Sbal195_3227; purine-nucleoside phosphorylase: Sbal195_1838, Sbal195_3363; purine-nucleoside/S-methyl-5'-thioadenosine phosphorylase / adenosine deaminase: Sbal195_1120; purine/pyrimidine-nucleoside phosphorylase: Sbal195_0273.
(3) Guanine => Xanthine. Reaction R01676. No gene is listed for this step.
(4) Xanthine => Urate. Reaction R02103 or R02107. No gene is listed for this step.

## Further reactions
  AMP => Adenine. AMP + H2O <=> Adenine + D-Ribose 5-phosphate (R00182, EC 3.2.2.4). Catalysed by pyrimidine/purine-5'-nucleotide nucleosidase: Sbal195_1397.
  Adenine <=> AMP. AMP + Diphosphate <=> Adenine + 5-Phospho-alpha-D-ribose 1-diphosphate (R00190, EC 2.4.2.7). Catalysed by adenine phosphoribosyltransferase: Sbal195_2691.
  Hypoxanthine => IMP. IMP + Diphosphate <=> Hypoxanthine + 5-Phospho-alpha-D-ribose 1-diphosphate (R01132, EC 2.4.2.8). Catalysed by hypoxanthine phosphoribosyltransferase: Sbal195_3713.
  dGTP => Deoxyguanosine. dGTP + H2O <=> Deoxyguanosine + Triphosphate (R01856, EC 3.1.5.1). Catalysed by dGTPase: Sbal195_2184.
  dGMP => Deoxyguanosine. dGMP + H2O <=> Deoxyguanosine + Orthophosphate (R01968, EC 3.1.3.5, 3.1.3.89). Catalysed by 5'-nucleotidase: Sbal195_3153; 5'-nucleotidase: Sbal195_1771; 5'/3'-nucleotidase: Sbal195_3274; 5'-deoxynucleotidase: Sbal195_2185; 5'-nucleotidase / UDP-sugar diphosphatase: Sbal195_2700.
  Deoxyguanosine <=> Guanine. Deoxyguanosine + Orthophosphate <=> Guanine + 2-Deoxy-D-ribose 1-phosphate (R01969, EC 2.4.2.1). Catalysed by purine-nucleoside phosphorylase: Sbal195_3227; purine-nucleoside phosphorylase: Sbal195_1838, Sbal195_3363.
  Guanine => GMP. GMP + Diphosphate <=> Guanine + 5-Phospho-alpha-D-ribose 1-diphosphate (R01229, EC 2.4.2.8). Catalysed by hypoxanthine phosphoribosyltransferase: Sbal195_3713.
  dGMP <=> dGDP. ATP + dGMP <=> ADP + dGDP (R02090, EC 2.7.4.8). Catalysed by guanylate kinase: Sbal195_0360.
  CMP => Cytosine. CMP + H2O <=> Cytosine + D-Ribose 5-phosphate (R00510, EC 3.2.2.10). Catalysed by pyrimidine/purine-5'-nucleotide nucleosidase: Sbal195_1397.
  Cytosine => Uracil. Cytosine + H2O <=> Uracil + Ammonia (R00974, EC 3.5.4.1). Catalysed by cytosine/creatinine deaminase: Sbal195_3229.
  Uracil => UMP. UMP + Diphosphate <=> Uracil + 5-Phospho-alpha-D-ribose 1-diphosphate (R00966, EC 2.4.2.9). Catalysed by uracil phosphoribosyltransferase: Sbal195_1774.
  UMP => Uridine. UMP + H2O <=> Uridine + Orthophosphate (R00963, EC 3.1.3.5, 3.1.3.-). Catalysed by 5'-nucleotidase: Sbal195_3153; 5'-nucleotidase: Sbal195_1771; 5'/3'-nucleotidase: Sbal195_3274; pyrimidine 5'-nucleotidase: Sbal195_0375; 5'-nucleotidase / UDP-sugar diphosphatase: Sbal195_2700.
  Uridine => UMP. ATP + Uridine <=> ADP + UMP (R00964, EC 2.7.1.48). Catalysed by uridine kinase: Sbal195_2576.
  UMP => Uracil. UMP + H2O <=> Uracil + D-Ribose 5-phosphate (R12955, EC 3.2.2.10). Catalysed by pyrimidine/purine-5'-nucleotide nucleosidase: Sbal195_1397.
  Uridine => UMP. GTP + Uridine <=> GDP + UMP (R00968, EC 2.7.1.48). Catalysed by uridine kinase: Sbal195_2576.
  Uridine => Uracil. Uridine + H2O <=> Uracil + D-Ribose (R01080, EC 3.2.2.3, 3.2.2.8). Catalysed by pyrimidine-specific ribonucleoside hydrolase: Sbal195_3770.
  Uridine <=> Uracil. Uridine + Orthophosphate <=> Uracil + alpha-D-Ribose 1-phosphate (R01876, EC 2.4.2.2, 2.4.2.3). Catalysed by uridine phosphorylase: Sbal195_0488, Sbal195_0545; purine/pyrimidine-nucleoside phosphorylase: Sbal195_0273.
  CMP => Cytidine. CMP + H2O <=> Cytidine + Orthophosphate (R00511, EC 3.1.3.5, 3.1.3.-). Catalysed by 5'-nucleotidase: Sbal195_3153; 5'-nucleotidase: Sbal195_1771; 5'/3'-nucleotidase: Sbal195_3274; pyrimidine 5'-nucleotidase: Sbal195_0375; 5'-nucleotidase / UDP-sugar diphosphatase: Sbal195_2700.
  Cytidine => CMP. ATP + Cytidine <=> ADP + CMP (R00513, EC 2.7.1.48). Catalysed by uridine kinase: Sbal195_2576.
  CMP <=> CDP. ATP + CMP <=> ADP + CDP (R00512, EC 2.7.4.25). Catalysed by CMP/dCMP kinase: Sbal195_2397.
  Cytidine => CMP. GTP + Cytidine <=> GDP + CMP (R00517, EC 2.7.1.48). Catalysed by uridine kinase: Sbal195_2576.
  Cytidine => Uridine. Cytidine + H2O <=> Uridine + Ammonia (R01878, EC 3.5.4.5). Catalysed by cytidine deaminase: Sbal195_1716.
  Cytidine => Cytosine. Cytidine + H2O <=> Cytosine + D-Ribose (R02137, EC 3.2.2.8). Catalysed by pyrimidine-specific ribonucleoside hydrolase: Sbal195_3770.
  Cytidine <=> Cytosine. Cytidine + Orthophosphate <=> Cytosine + alpha-D-Ribose 1-phosphate (R02296, EC 2.4.2.2). Catalysed by purine/pyrimidine-nucleoside phosphorylase: Sbal195_0273.
  dUMP => dUDP. ATP + dUMP <=> ADP + dUDP (R02098, EC 2.7.4.9). Catalysed by dTMP kinase: Sbal195_2572.
  dUMP => Deoxyuridine. dUMP + H2O <=> Deoxyuridine + Orthophosphate (R02102, EC 3.1.3.5, 3.1.3.89, 3.1.3.-). Catalysed by 5'-nucleotidase: Sbal195_3153; 5'-nucleotidase: Sbal195_1771; 5'/3'-nucleotidase: Sbal195_3274; 5'-deoxynucleotidase: Sbal195_2185; pyrimidine 5'-nucleotidase: Sbal195_0375; 5'-nucleotidase / UDP-sugar diphosphatase: Sbal195_2700.
  Deoxyuridine => dUMP. ATP + Deoxyuridine <=> ADP + dUMP (R02099, EC 2.7.1.21). Catalysed by thymidine kinase: Sbal195_2990.
  dCMP => Deoxycytidine. dCMP + H2O <=> Deoxycytidine + Orthophosphate (R01664, EC 3.1.3.5, 3.1.3.89, 3.1.3.-). Catalysed by 5'-nucleotidase: Sbal195_3153; 5'-nucleotidase: Sbal195_1771; 5'/3'-nucleotidase: Sbal195_3274; 5'-deoxynucleotidase: Sbal195_2185; pyrimidine 5'-nucleotidase: Sbal195_0375; 5'-nucleotidase / UDP-sugar diphosphatase: Sbal195_2700.
  dCMP <=> dCDP. ATP + dCMP <=> ADP + dCDP (R01665, EC 2.7.4.25). Catalysed by CMP/dCMP kinase: Sbal195_2397.
  Deoxycytidine => Deoxyuridine. Deoxycytidine + H2O <=> Deoxyuridine + Ammonia (R02485, EC 3.5.4.5). Catalysed by cytidine deaminase: Sbal195_1716.
  dCTP => dUTP. dCTP + H2O <=> dUTP + Ammonia (R02325, EC 3.5.4.13). Catalysed by dCTP deaminase: Sbal195_2575.
  dTMP => Thymidine. dTMP + H2O <=> Thymidine + Orthophosphate (R01569, EC 3.1.3.5, 3.1.3.89, 3.1.3.-). Catalysed by 5'-nucleotidase: Sbal195_3153; 5'-nucleotidase: Sbal195_1771; 5'/3'-nucleotidase: Sbal195_3274; 5'-deoxynucleotidase: Sbal195_2185; pyrimidine 5'-nucleotidase: Sbal195_0375; 5'-nucleotidase / UDP-sugar diphosphatase: Sbal195_2700.
  Thymidine => dTMP. ATP + Thymidine <=> ADP + dTMP (R01567, EC 2.7.1.21). Catalysed by thymidine kinase: Sbal195_2990.
  dTMP => Thymine. dTMP + H2O <=> Thymine + 2-Deoxy-D-ribose 1-phosphate (R12956, EC 3.2.2.10). Catalysed by pyrimidine/purine-5'-nucleotide nucleosidase: Sbal195_1397.
  Thymidine <=> Thymine. Thymidine + Orthophosphate <=> Thymine + 2-Deoxy-D-ribose 1-phosphate (R01570, EC 2.4.2.2, 2.4.2.4). Catalysed by thymidine phosphorylase: Sbal195_3365; purine/pyrimidine-nucleoside phosphorylase: Sbal195_0273.
  dTTP => dTMP. dTTP + H2O <=> dTMP + Diphosphate (R11323, EC 3.6.1.9, 3.6.1.-). Catalysed by nucleoside triphosphate diphosphatase: Sbal195_3281; nucleoside triphosphate pyrophosphatase: Sbal195_0521.
  Inosine <=> IMP. ATP + Inosine <=> ADP + IMP (R01131, EC 2.7.1.73). Catalysed by inosine kinase: Sbal195_2659.
  Adenosine <=> Adenine. Adenosine + Orthophosphate <=> Adenine + alpha-D-Ribose 1-phosphate (R01561, EC 2.4.2.1). Catalysed by purine-nucleoside phosphorylase: Sbal195_3227; purine-nucleoside phosphorylase: Sbal195_1838, Sbal195_3363; purine-nucleoside/S-methyl-5'-thioadenosine phosphorylase / adenosine deaminase: Sbal195_1120; purine/pyrimidine-nucleoside phosphorylase: Sbal195_0273.
  Xanthine => Xanthosine 5'-phosphate. Xanthosine 5'-phosphate + Diphosphate <=> Xanthine + 5-Phospho-alpha-D-ribose 1-diphosphate (R02142, EC 2.4.2.8). Catalysed by hypoxanthine phosphoribosyltransferase: Sbal195_3713.
  Xanthosine 5'-phosphate => Xanthosine. Xanthosine 5'-phosphate + H2O <=> Xanthosine + Orthophosphate (R02719, EC 3.1.3.5). Catalysed by 5'-nucleotidase: Sbal195_3153; 5'-nucleotidase: Sbal195_1771; 5'/3'-nucleotidase: Sbal195_3274; 5'-nucleotidase / UDP-sugar diphosphatase: Sbal195_2700.
  Xanthosine <=> Xanthine. Xanthosine + Orthophosphate <=> Xanthine + alpha-D-Ribose 1-phosphate (R02297, EC 2.4.2.1). Catalysed by purine-nucleoside phosphorylase: Sbal195_3227; purine-nucleoside phosphorylase: Sbal195_1838, Sbal195_3363; purine/pyrimidine-nucleoside phosphorylase: Sbal195_0273.
  ATP => AMP. ATP + H2O <=> AMP + Diphosphate (R00087, EC 3.6.1.9). Catalysed by nucleoside triphosphate diphosphatase: Sbal195_3281.
  ATP => dATP. ATP + Formate <=> dATP + CO2 + H2O (R11634, EC 1.1.98.6). Catalysed by ribonucleoside-triphosphate reductase (formate): Sbal195_1687.
  GTP => GMP. GTP + H2O <=> GMP + Diphosphate (R00426, EC 3.6.1.9). Catalysed by nucleoside triphosphate diphosphatase: Sbal195_3281.
  GTP => dGTP. GTP + Formate <=> dGTP + CO2 + H2O (R11633, EC 1.1.98.6). Catalysed by ribonucleoside-triphosphate reductase (formate): Sbal195_1687.
  UTP => UMP. UTP + H2O <=> UMP + Diphosphate (R00662, EC 3.6.1.9, 3.6.1.-). Catalysed by nucleoside triphosphate diphosphatase: Sbal195_3281; nucleoside triphosphate pyrophosphatase: Sbal195_0521; UTP pyrophosphatase: Sbal195_1680.
  UTP => dUTP. UTP + Formate <=> dUTP + CO2 + H2O (R11635, EC 1.1.98.6). Catalysed by ribonucleoside-triphosphate reductase (formate): Sbal195_1687.
  CTP => CMP. CTP + H2O <=> CMP + Diphosphate (R00515, EC 3.6.1.9, 3.6.1.-). Catalysed by nucleoside triphosphate diphosphatase: Sbal195_3281; nucleoside triphosphate pyrophosphatase: Sbal195_0521.
  CTP => dCTP. CTP + Formate <=> dCTP + CO2 + H2O (R11636, EC 1.1.98.6). Catalysed by ribonucleoside-triphosphate reductase (formate): Sbal195_1687.
  Guanosine <=> GMP. ATP + Guanosine <=> ADP + GMP (R01228, EC 2.7.1.73). Catalysed by inosine kinase: Sbal195_2659.
  XTP => Xanthosine 5'-phosphate. XTP + H2O <=> Xanthosine 5'-phosphate + Diphosphate (R02720, EC 3.6.1.66). Catalysed by XTP/dITP diphosphohydrolase: Sbal195_3188.
  dIDP <=> dITP. ATP + dIDP <=> ADP + dITP (R03530, EC 2.7.4.6). Catalysed by nucleoside-diphosphate kinase: Sbal195_2493.
  dITP => 2'-Deoxyinosine 5'-phosphate. dITP + H2O <=> 2'-Deoxyinosine 5'-phosphate + Diphosphate (R03531, EC 3.6.1.66). Catalysed by XTP/dITP diphosphohydrolase: Sbal195_3188.
  2'-Deoxyinosine 5'-phosphate => Deoxyinosine. 2'-Deoxyinosine 5'-phosphate + H2O <=> Deoxyinosine + Orthophosphate (R12958, EC 3.1.3.5, 3.1.3.89). Catalysed by 5'-nucleotidase: Sbal195_3153; 5'-nucleotidase: Sbal195_1771; 5'/3'-nucleotidase: Sbal195_3274; 5'-deoxynucleotidase: Sbal195_2185; 5'-nucleotidase / UDP-sugar diphosphatase: Sbal195_2700.
  Deoxyinosine <=> Hypoxanthine. Deoxyinosine + Orthophosphate <=> Hypoxanthine + 2-Deoxy-D-ribose 1-phosphate (R02748, EC 2.4.2.1). Catalysed by purine-nucleoside phosphorylase: Sbal195_3227; purine-nucleoside phosphorylase: Sbal195_1838, Sbal195_3363.
  XTP => XDP. XTP + H2O <=> XDP + Orthophosphate (R12589, EC 3.6.1.73). Catalysed by inosine/xanthosine triphosphatase: Sbal195_3676.
  ITP => IDP. ITP + H2O <=> IDP + Orthophosphate (R00719, EC 3.6.1.73). Catalysed by inosine/xanthosine triphosphatase: Sbal195_3676.
  IDP <=> ITP. ATP + IDP <=> ADP + ITP (R00722, EC 2.7.4.6). Catalysed by nucleoside-diphosphate kinase: Sbal195_2493.
  dAMP <=> dADP. ATP + dAMP <=> ADP + dADP (R01547, EC 2.7.4.3). Catalysed by adenylate kinase: Sbal195_2661.
  dAMP => Deoxyadenosine. dAMP + H2O <=> Deoxyadenosine + Orthophosphate (R02088, EC 3.1.3.5, 3.1.3.89). Catalysed by 5'-nucleotidase: Sbal195_3153; 5'-nucleotidase: Sbal195_1771; 5'/3'-nucleotidase: Sbal195_3274; 5'-deoxynucleotidase: Sbal195_2185; 5'-nucleotidase / UDP-sugar diphosphatase: Sbal195_2700.
  Deoxyadenosine => Deoxyinosine. Deoxyadenosine + H2O <=> Deoxyinosine + Ammonia (R02556, EC 3.5.4.4). Catalysed by adenosine deaminase: Sbal195_4494.
  Deoxyadenosine <=> Adenine. Deoxyadenosine + Orthophosphate <=> Adenine + 2-Deoxy-D-ribose 1-phosphate (R02557, EC 2.4.2.1). Catalysed by purine-nucleoside phosphorylase: Sbal195_3227; purine-nucleoside phosphorylase: Sbal195_1838, Sbal195_3363.

## Modules complete in this genome
  Adenine ribonucleotide biosynthesis, IMP => ADP,ATP (M00049)
  Guanine ribonucleotide biosynthesis, IMP => GDP,GTP (M00050)
  Pyrimidine ribonucleotide biosynthesis, UMP => UDP/UTP,CDP/CTP (M00052)
  Deoxyribonucleotide biosynthesis, ADP/GDP/CDP/UDP => dATP/dGTP/dCTP/dUTP (M00053)
  Pyrimidine deoxyribonucleotide biosynthesis, UDP => dTTP (M00938)
